Pathway: ABC transporters - Mycobacterium intracellulare subsp. chimaera
KEGG pathway mchi02010
Organism: Mycobacterium intracellulare subsp. chimaera (Prokaryotes > Bacteria > Actinomycetota > Mycobacterium)
The steps and any description are KEGG's general ones. This genome's genes are matched to them by orthology.
Class: Environmental Information Processing > Membrane transport

Interactions and regulation (reference wiring, genes placed by orthology)
- Key: -> activation, -| inhibition, => induced expression, =| repressed expression, --- binding, -+- dissociation, ..> indirect effect, -/- lost interaction, ... state change.
- Sulfate/Thiosulfate is linked to the complex of AN480_09060 [cysA] + AN480_09055 [cysW] + AN480_09050 [cysU] (relation type not given)
- Orthophosphate is linked to the complex of AN480_03345 [pstB]/AN480_21520 [pstB] + AN480_05785 [pstA]/AN480_03340 [pstA]/AN480_21540 [pstA] + AN480_05780 [pstC]/AN480_03335 [pstC]/AN480_21535 [pstC] + AN480_09480 [pstS] group (AN480_09480 [pstS], AN480_05770 [pstS], AN480_05775 [pstS], AN480_03330 [pstS], AN480_21515 [pstS], AN480_21525 [pstS], AN480_21530 [pstS]) (relation type not given)
- Lipopolysaccharide is linked to the complex of AN480_01245 [wzt] + AN480_01235 [wzm] (relation type not given)
- Alkanesulfonate is linked to the complex of AN480_12230 [ssuB]/AN480_17020 [ssuB]/AN480_13365 [ssuB] + AN480_12225 [ssuC]/AN480_13360 [ssuC]/AN480_17025 [ssuC] + AN480_25110 [ssuA]/AN480_13370 [ssuA]/AN480_17030 [ssuA] (relation type not given)
- Molybdate is linked to the complex of AN480_14145 [modC] + AN480_14150 [modB] + AN480_14160 [modA] (relation type not given)
- Ciprofloxacin/Norfloxacin/Moxifloxacin is linked to the complex of AN480_18080 [fluoroquinolone transport system ATP-binding protein] + AN480_18075 [fluoroquinolone transport system permease protein] + AN480_18070 [fluoroquinolone transport system permease protein] (relation type not given)
- Maltose/Maltodextrin is linked to AN480_07455 [msmX]/AN480_12475 [msmX] (relation type not given)
- Betaine/Choline/L-Proline is linked to the complex of AN480_01415 [opuA] + AN480_01420 [opuBD]/AN480_01425 [opuBD] + AN480_01410 [opuC] (relation type not given)
- Galactose oligosaccharide/Cyclomaltodextrin/Maltodextrin is linked to AN480_07455 [msmX]/AN480_12475 [msmX] (relation type not given)
- L-Valine/L-Leucine/L-Isoleucine is linked to AN480_06965 [livK] (relation type not given)
- Melibiose/Raffinose/Isomaltotriose is linked to AN480_07455 [msmX]/AN480_12475 [msmX] (relation type not given)
- Mannitol/D-Sorbitol is linked to AN480_07455 [msmX]/AN480_12475 [msmX] (relation type not given)
- Sucrose/Maltose/alpha,alpha-Trehalose is linked to AN480_07455 [msmX]/AN480_12475 [msmX] (relation type not given)
- Oligopeptide is linked to the complex of AN480_02085 [oppF] + AN480_02080 [oppC] + AN480_02075 [oppB] + AN480_02070 [oppA] (relation type not given)
- alpha,alpha-Trehalose/Maltose is linked to the complex of AN480_07450 [thuG] + AN480_07445 [thuF] + AN480_07440 [thuE] (relation type not given)
- Glutathione is linked to the complex of AN480_07645 [gsiA] + AN480_07650 [gsiD] + AN480_07655 [gsiC] + AN480_07640 [gsiB] (relation type not given)
- Cellobiose is linked to AN480_07455 [msmX]/AN480_12475 [msmX] (relation type not given)
- alpha-1,5-L-Arabinobiose/alpha-1,5-L-Arabinotriose/alpha-1,5-L-Arabinotetraose is linked to AN480_07455 [msmX]/AN480_12475 [msmX] (relation type not given)
- Chitobiose is linked to AN480_07455 [msmX]/AN480_12475 [msmX] (relation type not given)
- Phospholipid is linked to the complex of AN480_22900 [mlaF] + AN480_00575 [mlaE] group (AN480_00575 [mlaE], AN480_00580 [mlaE], AN480_05255 [mlaE], AN480_05260 [mlaE], AN480_25620 [mlaE], AN480_25625 [mlaE], AN480_03745 [mlaE], AN480_03750 [mlaE], AN480_02815 [mlaE], AN480_02820 [mlaE], AN480_12035 [mlaE], AN480_12040 [mlaE]) + AN480_00590 [mlaD] group (AN480_00590 [mlaD], AN480_05270 [mlaD], AN480_05275 [mlaD], AN480_25590 [mlaD], AN480_25595 [mlaD], AN480_25600 [mlaD], AN480_25605 [mlaD], AN480_25610 [mlaD], AN480_25615 [mlaD], AN480_03755 [mlaD], AN480_03760 [mlaD], AN480_03770 [mlaD], AN480_03895 [mlaD], AN480_03255 [mlaD], AN480_02825 [mlaD], AN480_02830 [mlaD], AN480_02835 [mlaD], AN480_02840 [mlaD], AN480_02845 [mlaD], AN480_12025 [mlaD], AN480_20845 [mlaD], AN480_20850 [mlaD], AN480_05265 [mlaD], AN480_05280 [mlaD], AN480_05285 [mlaD], AN480_05290 [mlaD], AN480_00600 [mlaD], AN480_12015 [mlaD], AN480_00585 [mlaD], AN480_00610 [mlaD], AN480_12020 [mlaD], AN480_12030 [mlaD], AN480_12005 [mlaD], AN480_00605 [mlaD], AN480_00595 [mlaD]) (relation type not given)
- D-Glucose/D-Mannose is linked to AN480_07455 [msmX]/AN480_12475 [msmX] (relation type not given)
- Biotin is linked to AN480_10445 [ecfT] (relation type not given)

Genes
- AN480_09045: sulfate ABC transporter substrate-binding protein [K23163]
- AN480_09050: sulfate ABC transporter permease subunit CysT [K02046]
- AN480_09055: sulfate ABC transporter permease subunit CysW [K02047]
- AN480_09060: sulfate ABC transporter ATP-binding protein [K02045; EC 7.3.2.3]
- AN480_25110: ABC transporter substrate-binding protein [K15553]
- AN480_13370: aliphatic sulfonate ABC transporter substrate-binding protein [K15553]
- AN480_17030: ABC transporter substrate-binding protein [K15553]
- AN480_12225: ABC transporter permease [K15554]
- AN480_13360: ABC transporter permease [K15554]
- AN480_17025: ABC transporter permease [K15554]
- AN480_12230: sulfonate ABC transporter ATP-binding protein [K15555; EC 7.6.2.14]
- AN480_17020: nitrate ABC transporter ATP-binding protein [K15555; EC 7.6.2.14]
- AN480_13365: sulfate ABC transporter ATP-binding protein [K15555; EC 7.6.2.14]
- AN480_14160: molybdate ABC transporter substrate-binding protein [K02020]
- AN480_14150: molybdenum ABC transporter permease subunit [K02018]
- AN480_14145: molybdenum ABC transporter ATP-binding protein [K02017; EC 7.3.2.5]
- AN480_01410: glycine/betaine ABC transporter substrate-binding protein [K05845]
- AN480_01420: ABC transporter permease [K05846]
- AN480_01425: ABC transporter permease [K05846]
- AN480_01415: proline/glycine betaine ABC transporter ATP-binding protein [K05847; EC 7.6.2.9]
- AN480_07455: ABC transporter ATP-binding protein [K10112; EC 7.5.2.-]
- AN480_12475: sugar ABC transporter ATP-binding protein [K10112; EC 7.5.2.-]
- AN480_07440: ABC transporter substrate-binding protein [K10236]
- AN480_07445: ABC transporter permease [K10237]
- AN480_07450: sugar ABC transporter permease [K10238]
- AN480_00590: mammalian cell entry protein [K02067]
- AN480_05270: mammalian cell entry protein [K02067]
- AN480_05275: mammalian cell entry protein [K02067]
- AN480_25590: MCE family protein [K02067]
- AN480_25595: mammalian cell entry protein [K02067]
- AN480_25600: mammalian cell entry protein [K02067]
- AN480_25605: mammalian cell entry protein [K02067]
- AN480_25610: mammalian cell entry protein [K02067]
- AN480_25615: MCE-family protein MCE1A [K02067]
- AN480_03755: MCE-family protein MCE1A [K02067]
- AN480_03760: mammalian cell entry protein [K02067]
- AN480_03770: mammalian cell entry protein [K02067]
- AN480_03895: MCE-family protein MCE1A [K02067]
- AN480_03255: MCE-family protein MCE1A [K02067]
- AN480_02825: MCE-family protein [K02067]
- AN480_02830: mammalian cell entry protein [K02067]
- AN480_02835: mammalian cell entry protein [K02067]
- AN480_02840: mammalian cell entry protein [K02067]
- AN480_02845: mammalian cell entry protein [K02067]
- AN480_12025: mammalian cell entry protein [K02067]
- AN480_20845: MCE-family protein MCE1A [K02067]
- AN480_20850: MCE-family protein MCE1A [K02067]
- AN480_05265: MCE-family protein [K02067]
- AN480_05280: mammalian cell entry protein [K02067]
- AN480_05285: mammalian cell entry protein [K02067]
- AN480_05290: mammalian cell entry protein [K02067]
- AN480_00600: mammalian cell entry protein [K02067]
- AN480_12015: mammalian cell entry protein [K02067]
- AN480_00585: mammalian cell entry protein [K02067]
- AN480_00610: mammalian cell entry protein [K02067]
- AN480_12020: mammalian cell entry protein [K02067]
- AN480_12030: mammalian cell entry protein [K02067]
- AN480_12005: mammalian cell entry protein [K02067]
- AN480_00605: mammalian cell entry protein [K02067]
- AN480_00595: mammalian cell entry protein [K02067]
- AN480_00575: ABC transporter [K02066]
- AN480_00580: ABC transporter permease [K02066]
- AN480_05255: ABC transporter permease [K02066]
- AN480_05260: ABC transporter permease [K02066]
- AN480_25620: ABC transporter permease [K02066]
- AN480_25625: ABC transporter permease [K02066]
- AN480_03745: ABC transporter permease [K02066]
- AN480_03750: ABC transporter permease [K02066]
- AN480_02815: ABC transporter permease [K02066]
- AN480_02820: ABC transporter permease [K02066]
- AN480_12035: ABC transporter permease [K02066]
- AN480_12040: ABC transporter [K02066]
- AN480_22900: ABC transporter ATP-binding protein [K02065]
- AN480_09480: phosphate ABC transporter substrate-binding protein PstS [K02040]
- AN480_05770: phosphate ABC transporter substrate-binding protein PstS [K02040]
- AN480_05775: phosphate ABC transporter substrate-binding protein PstS [K02040]
- AN480_03330: phosphate ABC transporter substrate-binding protein PstS [K02040]
- AN480_21515: phosphate ABC transporter substrate-binding protein PstS [K02040]
- AN480_21525: phosphate ABC transporter substrate-binding protein PstS [K02040]
- AN480_21530: phosphate ABC transporter substrate-binding protein PstS [K02040]
- AN480_05780: phosphate ABC transporter permease subunit PstC [K02037]
- AN480_03335: phosphate ABC transporter permease subunit PstC [K02037]
- AN480_21535: phosphate ABC transporter permease subunit PstC [K02037]
- AN480_05785: phosphate ABC transporter, permease protein PstA [K02038]
- AN480_03340: phosphate ABC transporter, permease protein PstA [K02038]
- AN480_21540: phosphate ABC transporter, permease protein PstA [K02038]
- AN480_03345: phosphate ABC transporter ATP-binding protein [K02036; EC 7.3.2.1]
- AN480_21520: phosphate ABC transporter ATP-binding protein [K02036; EC 7.3.2.1]
- AN480_06965: amino acid ABC transporter substrate-binding protein [K01999]
- AN480_02070: ABC transporter substrate-binding protein [K15580]
- AN480_02075: ABC transporter permease [K15581]
- AN480_02080: peptide ABC transporter permease [K15582]
- AN480_02085: ABC transporter ATP-binding protein [K10823, K15583]
- AN480_07640: hypothetical protein [K13889]
- AN480_07655: peptide ABC transporter permease [K13890]
- AN480_07650: peptide ABC transporter permease [K13891]
- AN480_07645: peptide ABC transporter ATP-binding protein [K13892]
- AN480_10445: hypothetical protein [K16785]
- AN480_01235: sugar ABC transporter permease [K09690]
- AN480_01245: ABC transporter ATP-binding protein [K09691; EC 7.5.2.14]
- AN480_18070: fluoroquinolone transporter permease [K16905]
- AN480_18075: fluoroquinolone transporter permease [K16906]
- AN480_18080: ATP-binding protein [K16907; EC 7.6.2.-]
- AN480_20260: cell division protein FtsX [K09811]
- AN480_20265: cell division ATP-binding protein FtsE [K09812]
- AN480_08025: iron ABC transporter permease [K14698; EC 7.-.-.-]
- AN480_08030: iron ABC transporter permease [K14699; EC 7.-.-.-]
- AN480_07605: ABC transporter ATP-binding protein [K18887]
- AN480_15670: thiol reductant ABC exporter subunit CydC [K16012]
- AN480_15665: thiol reductant ABC exporter subunit CydD [K16013]
- AN480_14325: multidrug ABC transporter ATP-binding protein [K02471]
